Pyrimidine metabolism in Bordetella bronchiseptica (strain ATCC BAA-588 / NCTC 13252 / RB50)
Subsystem of Path2Models BMID000000141577, a genome-scale metabolic model of Bordetella bronchiseptica (strain ATCC BAA-588 / NCTC 13252 / RB50). It holds 53 reactions and 63 genes.
The model assigns no subsystems; reactions are grouped by the KEGG pathway of their KEGG reaction, so a group may be only a fragment of its pathway. Arrows are two-way because the pipeline did not curate directions.

- UDP + ADP <=> ATP + UMP(2-) in the intracellular. ATP:UMP phosphotransferase (EC 2.7.4.14, 2.7.4.22, 2.7.4.25, 2.7.4.4), encoded by BB2607 or BB3468.
- uracil + 5-phosphoribosyl diphosphate <=> diphosphate(3-) + UMP(2-) in the intracellular. UMP:diphosphate phospho-alpha-D-ribosyltransferase (EC 2.4.2.9), encoded by BB1365 or MetaCyc_BB1365_MONOMER.
- orotate + 5-phosphoribosyl diphosphate <=> diphosphate(3-) + orotidine 5'-phosphate(3-) in the intracellular. Orotidine-5'-phosphate:diphosphate phospho-alpha-D-ribosyl-transferase (EC 2.4.2.10), encoded by BB4533 or MetaCyc_BB4533_MONOMER.
- H(+) + orotidine 5'-phosphate(3-) <=> CO(2) + UMP(2-) in the intracellular. orotidine-5'-phosphate carboxy-lyase (UMP-forming) (EC 4.1.1.23), encoded by BB0957 or MetaCyc_BB0957_MONOMER.
- 2 H(+) + H2O + N-carbamoyl-beta-alaninate <=> CO(2) + beta-alanine zwitterion + NH4(+) in the intracellular. N-Carbamoyl-beta-alanine amidohydrolase (EC 3.5.1.6), encoded by BB1877 or BB2648.
- 2 H(+) + 3-ureido-isobutyrate + H2O <=> CO(2) + NH4(+) + 3-aminoisobutyric acid in the intracellular. 3-Ureidoisobutyrate amidohydrolase (EC 3.5.1.6), encoded by BB1877 or BB2648.
- H(+) + H2O + CTP(3-) <=> UTP (3-) + NH4(+) in the intracellular. CTP aminohydrolase (EC 3.5.4.13), encoded by BB0845.
- 2 H(+) + CTP(3-) + ADP + phosphate <=> UTP (3-) + NH4(+) + ATP in the intracellular. UTP:ammonia ligase (ADP-forming) (EC 6.3.4.2), encoded by BB3706.
- H(+) + H2O + dCTP(3-) <=> NH4(+) + dUTP(3-) in the intracellular. dCTP aminohydrolase (EC 3.5.4.13, 3.5.4.14), encoded by BB0845 or MetaCyc_BB0845_MONOMER.
- H2O + dUTP(3-) <=> H(+) + diphosphate(3-) + dUMP in the intracellular. dUTP nucleotidohydrolase (EC 3.6.1.19, 3.6.1.23), encoded by BB2164 or BB2956 or MetaCyc_BB2164_MONOMER.
- dUDP + ADP <=> dUMP + ATP in the intracellular. ATP:dUMP phosphotransferase (EC 2.7.4.14, 2.7.4.22, 2.7.4.25, 2.7.4.4, 2.7.4.9, 2.7.4.-), encoded by BB2637.
- (6R)-5,10-methylenetetrahydrofolate + dUMP <=> dTMP + dihydrofolate(2-) in the intracellular. 5,10-Methylenetetrahydrofolate:dUMP C-methyltransferase (EC 2.1.1.45), encoded by BB0872 or MetaCyc_BB0872_MONOMER.
- dTDP + ADP <=> dTMP + ATP in the intracellular. ATP:dTMP phosphotransferase (EC 2.7.4.12, 2.7.4.9), encoded by BB2637 or MetaCyc_BB2637_MONOMER.
- H2O + dTMP <=> thymidine + phosphate in the intracellular. Thymidylate 5'-phosphohydrolase (EC 3.1.3.35, 3.1.3.5), encoded by BB0433 or BB3020.
- thymidine + phosphate <=> thymine + 2-deoxy-alpha-D-ribose 1-phosphate(2-) in the intracellular. thymidine:phosphate deoxy-alpha-D-ribosyltransferase (EC 2.4.2.2, 2.4.2.4), no gene assigned.
- H(+) + dTMP + ADP <=> ATP + thymidine in the intracellular. ATP:thymidine 5'-phosphotransferase (EC 2.7.1.21), no gene assigned.
- diphosphate(3-) + A 3'-phosphopolynucleotide <=> UTP (3-) + A 3'-phosphopolynucleotide in the intracellular. UTP:RNA uridylyltransferase (EC 2.7.7.48, 2.7.7.52, 2.7.7.6), encoded by BB0014 or BB0015 or BB0057 or BB2972.
- UDP + A 3'-phosphopolynucleotide <=> A 3'-phosphopolynucleotide + phosphate in the intracellular. polyribonucleotide:phosphate uridylyltransferase (EC 2.7.7.8), encoded by BB3881.
- A 3'-phosphopolynucleotide + CTP(3-) <=> diphosphate(3-) + A 3'-phosphopolynucleotide in the intracellular. CTP:RNA cytidylyltransferase (DNA-directed) (EC 2.7.7.48, 2.7.7.6), encoded by BB0014 or BB0015 or BB0057 or BB2972.
- CDP + A 3'-phosphopolynucleotide <=> A 3'-phosphopolynucleotide + phosphate in the intracellular. polyribonucleotide:phosphate cytidylyltransferase (EC 2.7.7.8), encoded by BB3881.
- diphosphate(3-) + DNA <=> dCTP(3-) + DNA in the intracellular. Deoxycytidine triphosphate:DNA deoxynucleotidyltransferase (DNA-directed) (EC 2.7.7.7), encoded by BB1438 or BB1851 or BB2638 or BB3239 or BB3379 or BB3401 or BB3737 or BB4275 or BB4988.
- H(+) + ATP + dCDP <=> dCTP(3-) + ADP in the intracellular. ATP:dCDP phosphotransferase (EC 2.7.4.6), encoded by BB3179 or MetaCyc_BB3179_MONOMER.
- diphosphate(3-) + DNA <=> dTTP(3-) + DNA in the intracellular. deoxythymidine triphosphate:DNA deoxynucleotidyltransferase (DNA-directed) (EC 2.7.7.7), encoded by BB1438 or BB1851 or BB2638 or BB3239 or BB3379 or BB3401 or BB3737 or BB4275 or BB4988.
- H(+) + dTDP + ATP <=> dTTP(3-) + ADP in the intracellular. ATP:dTDP phosphotransferase (EC 2.7.4.6), encoded by BB3179 or MetaCyc_BB3179_MONOMER.
- H(+) + diphosphate(3-) + UMP(2-) <=> UTP (3-) + H2O in the intracellular. Uridine triphosphate pyrophosphohydrolase (EC 3.1.3.31, 3.1.4.1, 3.6.1.19, 3.6.1.23, 3.6.1.8, 3.6.1.9), encoded by BB2956.
- H(+) + UDP + ATP <=> UTP (3-) + ADP in the intracellular. ATP:UDP phosphotransferase (EC 2.7.4.6), encoded by BB3179 or MetaCyc_BB3179_MONOMER.
- 2 H(+) + CTP(3-) + ADP + L-glutamate + phosphate <=> UTP (3-) + H2O + ATP + L-glutamine zwitterion in the intracellular. UTP:L-glutamine amido-ligase (ADP-forming) (EC 6.3.4.2), encoded by BB3706 or MetaCyc_BB3706_MONOMER.
- H2O + 2 ATP + L-glutamine zwitterion + bicarbonate <=> 2 H(+) + carbamoyl phosphate(2-) + 2 ADP + L-glutamate + phosphate in the intracellular. hydrogen-carbonate:L-glutamine amido-ligase (ADP-forming, carbamate-phosphorylating) (EC 6.3.5.5), encoded by BB0126 or BB1446 or BB1447 or MetaCyc_BB1446_MONOMER or MetaCyc_BB1447_MONOMER.
- H(+) + N-carbamoyl-L-aspartate(2-) + phosphate <=> carbamoyl phosphate(2-) + L-aspartate(1-) in the intracellular. carbamoyl-phosphate:L-aspartate carbamoyltransferase (EC 2.1.3.2), encoded by BB2060 or BB4403 or MetaCyc_BB2060_MONOMER or MetaCyc_BB4403_MONOMER.
- H(+) + ATP + dUDP <=> dUTP(3-) + ADP in the intracellular. ATP:dUDP phosphotransferase (EC 2.7.4.6), encoded by BB3179 or MetaCyc_BB3179_MONOMER.
- H(+) + H2O + cytosine <=> NH4(+) + uracil in the intracellular. Cytosine aminohydrolase (EC 3.5.4.1), no gene assigned.
- H(+) + H2O + cytidine <=> NH4(+) + uridine in the intracellular. Cytidine aminohydrolase (EC 3.5.4.5), no gene assigned.
- H2O + UMP(2-) <=> uridine + phosphate in the intracellular. Uridine 5'-monophosphate phosphohydrolase (EC 3.1.3.1, 3.1.3.2, 3.1.3.25, 3.1.3.31, 3.1.3.5, 3.1.4.16), encoded by BB0433 or BB3020.
- uridine + phosphate <=> uracil + alpha-D-ribose 1-phosphate(2-) in the intracellular. Uridine:phosphate alpha-D-ribosyltransferase (EC 2.4.2.2, 2.4.2.3), no gene assigned.
- H(+) + uracil + NADPH <=> NADP(+) + 5,6-dihydrouracil in the intracellular. 5,6-Dihydrouracil:NADP+ oxidoreductase (EC 1.3.1.1, 1.3.1.2), no gene assigned.
- H2O + 5,6-dihydrouracil <=> H(+) + N-carbamoyl-beta-alaninate in the intracellular. 5,6-Dihydrouracil amidohydrolase (EC 3.5.2.2), encoded by MetaCyc_BB3572_MONOMER.
- H(+) + thioredoxin disulfide + NADPH <=> thioredoxin + NADP(+) in the intracellular. NADPH:oxidized-thioredoxin oxidoreductase (EC 1.6.4.5, 1.8.1.9), encoded by BB3912 or BB4880 or MetaCyc_BB4880_MONOMER or MetaCyc_BB3912_MONOMER.
- thioredoxin + UDP <=> thioredoxin disulfide + H2O + dUDP in the intracellular. 2'-Deoxyuridine 5'-diphosphate:oxidized-thioredoxin 2'-oxidoreductase (EC 1.17.4.1), encoded by BB4376 or BB4377 or MetaCyc_BB4376_MONOMER or MetaCyc_BB4377_MONOMER.
- thioredoxin + CDP <=> thioredoxin disulfide + H2O + dCDP in the intracellular. 2'-Deoxycytidine diphosphate:oxidized-thioredoxin 2'-oxidoreductase (EC 1.17.4.1), encoded by BB4376 or BB4377.
- dCDP + ADP <=> dCMP(2-) + ATP in the intracellular. ATP:dCMP phosphotransferase (EC 2.7.4.14, 2.7.4.25, 2.7.4.-), encoded by BB3468 or MetaCyc_BB3468_MONOMER.
- H2O + dCMP(2-) <=> 2'-deoxycytidine + phosphate in the intracellular. 2'-Deoxycytidine 5'-monophosphate phosphohydrolase (EC 3.1.3.-, 3.1.3.5), encoded by BB0433 or BB3020.
- H2O + dCDP <=> H(+) + dCMP(2-) + phosphate in the intracellular. dCDP nucleotidohydrolase (EC 3.6.1.12, 3.6.1.15, 3.6.1.19, 3.6.1.6, 3.6.1.9), encoded by BB3468.
- H(+) + ADP + UMP(2-) <=> uridine + ATP in the intracellular. ATP:uridine 5'-phosphotransferase (EC 2.7.1.48), no gene assigned.
- H(+) + uridine + GTP <=> H(+) + GDP(2-) + UMP(2-) in the intracellular. GTP:uridine 5'-phosphotransferase (EC 2.7.1.48), no gene assigned.
- H(+) + cytidine + GTP <=> H(+) + GDP(2-) + CMP in the intracellular. GTP:cytidine 5'-phosphotransferase (EC 2.7.1.-, 2.7.1.48), no gene assigned.
- orotate + succinate(2-) <=> (S)-dihydroorotate + fumarate(2-) in the intracellular. (S)-dihydroorotate:fumarate oxidoreductase (EC 1.3.98.1), encoded by BB3975.
- H2O + (S)-dihydroorotate <=> H(+) + N-carbamoyl-L-aspartate(2-) in the intracellular. (S)-dihydroorotate amidohydrolase (EC 3.5.2.3), encoded by BB4208 or BB4402 or MetaCyc_BB4402_MONOMER or MetaCyc_BB4208_MONOMER.
- orotate + a quinol <=> a quinone + (S)-dihydroorotate in the intracellular. (S)-dihydroorotate:quinone oxidoreductase (EC 1.3.5.2), encoded by BB3975.
- H(+) + NADH(2-) + orotate <=> (S)-dihydroorotate + NAD(+) in the intracellular. (S)-dihydroorotate:NAD+ oxidoreductase (EC 1.3.1.14, 1.3.3.2, 1.3.99.11), encoded by BB3975.
- H(+) + CDP + ATP <=> CTP(3-) + ADP in the intracellular. ATP:CDP phosphotransferase (EC 2.7.4.3, 2.7.4.6), encoded by BB3179 or MetaCyc_BB3179_MONOMER.
- CDP + ADP <=> ATP + CMP in the intracellular. ATP:CMP phosphotransferase (EC 2.7.4.14, 2.7.4.25, 2.7.4.3), encoded by BB3468 or MetaCyc_BB3468_MONOMER.
- H2O + CMP <=> cytidine + phosphate in the intracellular. Cytidine-5'-monophosphate phosphohydrolase (EC 3.1.3.1, 3.1.3.2, 3.1.3.5), encoded by BB0433 or BB3020.
- H(+) + CMP + ADP <=> ATP + cytidine in the intracellular. ATP:cytidine 5'-phosphotransferase (EC 2.7.1.-, 2.7.1.48, 2.7.1.76), no gene assigned.

Genes: BB4376, BB4377, MetaCyc_BB4376_MONOMER, MetaCyc_BB4377_MONOMER, BB2607, BB3468, BB0126, BB1446, BB1447, MetaCyc_BB1446_MONOMER, MetaCyc_BB1447_MONOMER, BB2060, BB4403, MetaCyc_BB2060_MONOMER, MetaCyc_BB4403_MONOMER, BB4208, BB4402, MetaCyc_BB4402_MONOMER, MetaCyc_BB4208_MONOMER, BB3975, BB4533, MetaCyc_BB4533_MONOMER, BB3881, BB0014, BB0015, BB0057, BB2972, BB3179, MetaCyc_BB3179_MONOMER, BB0845, BB3706, MetaCyc_BB3706_MONOMER, BB1365, MetaCyc_BB1365_MONOMER, BB0433, BB3020, BB1877, BB2648, MetaCyc_BB3468_MONOMER, BB3912, BB4880, MetaCyc_BB4880_MONOMER, MetaCyc_BB3912_MONOMER, MetaCyc_BB0845_MONOMER, BB1438, BB1851, BB2638, BB3239, BB3379, BB3401, BB3737, BB4275, BB4988, BB2164, BB2956, MetaCyc_BB2164_MONOMER, BB2637, BB0872, MetaCyc_BB0872_MONOMER, MetaCyc_BB2637_MONOMER, BB0957, MetaCyc_BB0957_MONOMER, MetaCyc_BB3572_MONOMER